525309.3 (emmamglass/ProbioticsAndWomensHealth): Ubiquinone and other terpenoid-quinone biosynthesis
Organism: Limosilactobacillus antri DSM 16041
16 reactions and 19 genes.
The model file names no subsystems; reactions are grouped by the subsystem or pathway that their identifiers have in BiGG, VMH, KEGG or MetaCyc, so a group may be only a fragment of its pathway.
The model names genes by KEGG entries, such as tvu:AB849_011600. These are probably homologs, not this organism's own genes.

1. Tyrosine Transaminase, EC 2.6.1.1, 2.6.1.5, 2.6.1.57
   L-Tyrosine + 2-Oxoglutarate <-> p-hydroxyphenylpyruvate + L-Glutamate  (cytosol)
   Genes: tvu:AB849_011600 or mdv:C5Q96_00430

2. R08774, EC 2.1.1.201
   2-Polyprenyl-6-methoxy-1,4-benzoquinone + S-Adenosyl-L-methionine <-> 2-Polyprenyl-3-methyl-6-methoxy-1,4-benzoquinone + S-Adenosyl-homocysteine + H+  (cytosol)
   Genes: lgc:A9176_02220 or hgn:E6W36_03850 or lor:AYI71_03060

3. S-Adenosyl-L-Methione:Demethylmenaquinone Methyltransferase, EC 2.1.1.163
   2dmmq7 + S-Adenosyl-L-methionine <-> S-Adenosyl-homocysteine + H+ + mql7  (cytosol)
   Genes: lgc:A9176_02220 or hgn:E6W36_03850 or lor:AYI71_03060

4. S-adenosyl-L-methione:demethylmenaquinol methyltransferase, EC 2.1.1.163
   Demethylmenaquinol + S-Adenosyl-L-methionine <-> S-Adenosyl-homocysteine + H+ + Menaquinol  (cytosol)
   Genes: lgc:A9176_02220 or hgn:E6W36_03850 or lor:AYI71_03060

5. Nadh:Menaquinone Oxidoreductase, EC 1.6.5.2
   mql7 + NADH + H+ <-> Menaquinol + NAD  (cytosol)
   Genes: lkl:DKL58_02800 or hpit:NCTC13334_00624 or pek:FFJ24_024330 or lgl:AO203_08005 or lrr:N134_00945

6. rxn03397_c, EC 2.1.1.201
   2-Octaprenyl-6-methoxy-1,4-benzoquinone + S-Adenosyl-L-methionine -> 2-Octaprenyl-3-methyl-6-methoxy-1,4-benzoquinone + S-Adenosyl-homocysteine + H+  (cytosol)
   Genes: lgc:A9176_02220 or hgn:E6W36_03850 or lor:AYI71_03060

7. Menf, EC 5.4.4.2, 5.4.99.6
   Chorismate <-> Isochorismate  (cytosol)
   Genes: efl:EF62_0766

8. Sephchc Synthase, EC 2.2.1.9
   Isochorismate + 2-Oxoglutarate + H+ -> 2-Succinyl-5-enolpyruvyl-6-hydroxy-3-cyclohexene-1-carboxylate + CO2  (cytosol)
   Genes: ecas:ECBG_02739

9. 5-Enolpyruvoyl-6-Hydroxy-2-Succinylcyclohex-3-Ene-1-Carboxylate Pyruvate-Lyase [(1R,6R)-6-Hydroxy-2-Succinylcyclohexa-2,4-Diene-1-Carboxylate-Forming], EC 4.2.99.20
   2-Succinyl-5-enolpyruvyl-6-hydroxy-3-cyclohexene-1-carboxylate -> SHCHC + Pyruvate  (cytosol)
   Genes: ecas:ECBG_02740

10. (1R,6R)-6-hydroxy-2-succinylcyclohexa-2,4-diene-1-carboxylate hydrolyase (2-succinylbenzoate-forming), EC 4.2.1.113
   SHCHC -> H2O + Succinylbenzoate  (cytosol)
   Genes: lrr:N134_00270

11. O-Succinylbenzoate:CoA ligase (AMP-forming), EC 6.2.1.26
   Succinylbenzoate + ATP + CoA -> Succinylbenzoyl-CoA + PPi + AMP + H+  (cytosol)
   Genes: lor:AYI71_15580

12. Naphthoate Synthase, EC 4.1.3.36
   H+ + Succinylbenzoyl-CoA <-> 1,4-Dihydroxy-2-naphthoyl-CoA + H2O  (cytosol)
   Genes: lor:AYI71_15585

13. 1,4-dihydroxy-2-naphthoyl-CoA hydrolase, EC 3.1.2.28
   H2O + 1,4-Dihydroxy-2-naphthoyl-CoA -> 1-4-Dihydroxy-2-naphthoate + CoA + H+  (cytosol)
   Genes: lor:AYI71_15590

14. rxn04673, EC 2.5.1.-
   Phytyl diphosphate + 1-4-Dihydroxy-2-naphthoate -> Demethylphylloquinone + CO2 + PPi + 2 H+  (cytosol)
   Genes: lor:AYI71_04490

15. rxn04674, EC 2.1.1.163
   Demethylphylloquinone + S-Adenosyl-L-methionine -> Vitamin K1 + S-Adenosyl-homocysteine + H+  (cytosol)
   Genes: lgc:A9176_02220 or hgn:E6W36_03850 or lor:AYI71_03060

16. R07501, EC 2.1.1.-, 2.1.1.295
   2-Methyl-6-phytylquinol + S-Adenosyl-L-methionine -> 2,3-Dimethyl-5-phytylquinol + S-Adenosyl-homocysteine + H+  (cytosol)
   Genes: arp:NIES39_A07610